One subsystem of GCF_012317185.1 (pascalaldo/bigg_models_data), a genome-scale metabolic model of an organism or community that the file does not name: 22 reactions and 29 genes.
The model file names no subsystems; reactions are grouped by the subsystem or pathway that their identifiers have in BiGG, VMH, KEGG or MetaCyc, so a group may be only a fragment of its pathway.

1. Adenylosuccinate synthase, EC 6.3.4.4
   L-Aspartate + GTP + IMP → N6-(1,2-Dicarboxyethyl)-AMP + GDP + 2 H+ + Phosphate  (cytosol)
   Genes: CLOINNGCF_012317185_10430
   Rhea 15753, 15754; KEGG R01135; MetaNetX MNXR95495

2. Adenylsuccinate lyase, EC 4.3.2.2
   N6-(1,2-Dicarboxyethyl)-AMP ⇌ AMP + Fumarate  (cytosol)
   Genes: CLOINNGCF_012317185_10450
   Rhea 16853, 16854; KEGG R01083; MetaNetX MNXR95493

3. Adenylosuccinate lyase, EC 4.3.2.2
   (S)-2-[5-Amino-1-(5-phospho-D-ribosyl)imidazole-4-carboxamido]succinate ⇌ 5-Amino-1-(5-Phospho-D-ribosyl)imidazole-4-carboxamide + Fumarate  (cytosol)
   Genes: CLOINNGCF_012317185_10450
   Rhea 23920, 23921; KEGG R04559; MetaNetX MNXR108966

4. Phosphoribosylaminoimidazolecarboxamide formyltransferase, EC 2.1.2.3
   10-Formyltetrahydrofolate + 5-Amino-1-(5-Phospho-D-ribosyl)imidazole-4-carboxamide ⇌ 5-Formamido-1-(5-phospho-D-ribosyl)imidazole-4-carboxamide + 5,6,7,8-Tetrahydrofolate  (cytosol)
   Genes: CLOINNGCF_012317185_00355
   Rhea 22192, 22193; KEGG R04560; MetaNetX MNXR95639

5. IMP cyclohydrolase, EC 2.1.2.3, 3.5.4.10
   H2O + IMP ⇌ 5-Formamido-1-(5-phospho-D-ribosyl)imidazole-4-carboxamide  (cytosol)
   Genes: CLOINNGCF_012317185_00355
   Rhea 18445, 18446; KEGG R01127; MetaNetX MNXR100783

6. Phosphoribosylglycinamide formyltransferase, EC 2.1.2.2
   10-Formyltetrahydrofolate + N1-(5-Phospho-D-ribosyl)glycinamide ⇌ N2-Formyl-N1-(5-phospho-D-ribosyl)glycinamide + H+ + 5,6,7,8-Tetrahydrofolate  (cytosol)
   Genes: CLOINNGCF_012317185_00350
   Rhea 15053, 15054; KEGG R04325; MetaNetX MNXR99623

7. Phosphoribosylformylglycinamidine synthase, EC 6.3.5.3
   ATP + N2-Formyl-N1-(5-phospho-D-ribosyl)glycinamide + L-Glutamine + H2O → ADP + 2-(Formamido)-N1-(5-phospho-D-ribosyl)acetamidine + L-Glutamate + 2 H+ + Phosphate  (cytosol)
   Genes: CLOINNGCF_012317185_00335
   Rhea 17129, 17130; MetaNetX MNXR138721

8. Aspartate carbamoyltransferase, EC 2.1.3.2
   L-Aspartate + Carbamoyl phosphate → N-Carbamoyl-L-aspartate + H+ + Phosphate  (cytosol)
   Genes: CLOINNGCF_012317185_12395 or CLOINNGCF_012317185_13415
   Rhea 20013, 20014; KEGG R01397; MetaNetX MNXR96080

9. Dihydroorotase, EC 3.5.2.3
   (S)-Dihydroorotate + H2O ⇌ N-Carbamoyl-L-aspartate + H+  (cytosol)
   Genes: CLOINNGCF_012317185_12395 or CLOINNGCF_012317185_13410 or CLOINNGCF_012317185_13895
   Rhea 24296, 24297; KEGG R01993; MetaNetX MNXR97428

10. CTP synthase (glutamine), EC 6.3.4.2
   ATP + L-Glutamine + H2O + UTP → ADP + CTP + L-Glutamate + 2 H+ + Phosphate  (cytosol)
   Genes: CLOINNGCF_012317185_10445
   Rhea 26426, 26427; KEGG R00573; MetaNetX MNXR96945

11. Dihydroorotic acid (menaquinone-8)
   (S)-Dihydroorotate + Menaquinone 8 → Menaquinol 8 + Orotate  (cytosol)
   Genes: CLOINNGCF_012317185_21430
   Rhea 29199, 29200; MetaNetX MNXR97421

12. Orotate phosphoribosyltransferase, EC 2.4.2.10
   Orotidine 5'-phosphate + Diphosphate ⇌ Orotate + 5-Phospho-alpha-D-ribose 1-diphosphate  (cytosol)
   Genes: CLOINNGCF_012317185_13380
   Rhea 10380, 10381; KEGG R01870; MetaNetX MNXR102231

13. Glutamine phosphoribosyldiphosphate amidotransferase, EC 2.4.2.14
   L-Glutamine + H2O + 5-Phospho-alpha-D-ribose 1-diphosphate → L-Glutamate + Diphosphate + 5-Phospho-beta-D-ribosylamine  (cytosol)
   Genes: CLOINNGCF_012317185_06300 or CLOINNGCF_012317185_09510
   Rhea 14905, 14906; KEGG R01072; MetaNetX MNXR100287

14. Phosphoribosylglycinamide synthase, EC 6.3.4.13
   ATP + Glycine + 5-Phospho-beta-D-ribosylamine ⇌ ADP + N1-(5-Phospho-D-ribosyl)glycinamide + H+ + Phosphate  (cytosol)
   Genes: CLOINNGCF_012317185_21950
   KEGG R04144; MetaNetX MNXR103139

15. GAR transformylase-T, EC 2.1.2.-
   ATP + Formate + N1-(5-Phospho-D-ribosyl)glycinamide → ADP + N2-Formyl-N1-(5-phospho-D-ribosyl)glycinamide + H+ + Phosphate  (cytosol)
   Genes: CLOINNGCF_012317185_12395
   Rhea 24829, 24830; KEGG R06974; MetaNetX MNXR100042

16. Dihydoorotic acid dehydrogenase  irreversible, EC 1.3.99.11
   (S)-Dihydroorotate + O2 → Hydrogen peroxide + Orotate  (cytosol)
   Genes: CLOINNGCF_012317185_13390 and CLOINNGCF_012317185_13395
   Rhea 15441, 15442; MetaNetX MNXR97426

17. IMP dehydrogenase, EC 1.1.1.205
   H2O + IMP + NAD+ → H+ + NADH + Xanthosine 5'-phosphate  (cytosol)
   Genes: CLOINNGCF_012317185_03160 or CLOINNGCF_012317185_11440
   Rhea 11708, 11709; KEGG R01130; MetaNetX MNXR100830

18. GMP synthase, EC 6.3.5.2
   ATP + L-Glutamine + H2O + Xanthosine 5'-phosphate → AMP + L-Glutamate + GMP + 2 H+ + Diphosphate  (cytosol)
   Genes: CLOINNGCF_012317185_06200 or CLOINNGCF_012317185_08805
   Rhea 11680, 11681; KEGG R01231; MetaNetX MNXR100384

19. Guanylate kinase  GMPdATP, EC 2.7.4.8
   DATP + GMP ⇌ DADP + GDP  (cytosol)
   Genes: CLOINNGCF_012317185_11865
   MetaNetX MNXR100145

20. Orotidine-5'-phosphate decarboxylase, EC 4.1.1.23
   H+ + Orotidine 5'-phosphate → CO2 + UMP  (cytosol)
   Genes: CLOINNGCF_012317185_13385
   Rhea 11596, 11597; KEGG R00965; MetaNetX MNXR102190

21. Phosphoribosylaminoimidazolesuccinocarboxamide synthase, EC 6.3.2.6
   5-amino-1-(5-phospho-D-ribosyl)imidazole-4-carboxylate + L-Aspartate + ATP → (S)-2-[5-Amino-1-(5-phospho-D-ribosyl)imidazole-4-carboxamido]succinate + ADP + H+ + Phosphate  (cytosol)
   Genes: CLOINNGCF_012317185_10455
   Rhea 22628, 22629; KEGG R04591; MetaNetX MNXR108987

22. YUMP synthetase
   Alpha-D-Ribose 5-phosphate + Uracil ⇌ H2O + Pseudouridine 5 phosphate  (cytosol)
   Genes: CLOINNGCF_012317185_10330 or (CLOINNGCF_012317185_03995 and CLOINNGCF_012317185_10330) or (CLOINNGCF_012317185_09075 and CLOINNGCF_012317185_10085 and CLOINNGCF_012317185_10965)
   MetaNetX MNXR103310

Genes: CLOINNGCF_012317185_10450, CLOINNGCF_012317185_10430, CLOINNGCF_012317185_00355, CLOINNGCF_012317185_12395, CLOINNGCF_012317185_13415, CLOINNGCF_012317185_10445, CLOINNGCF_012317185_21430, CLOINNGCF_012317185_13390, CLOINNGCF_012317185_13395, CLOINNGCF_012317185_13410, CLOINNGCF_012317185_13895, CLOINNGCF_012317185_00350, CLOINNGCF_012317185_11865, CLOINNGCF_012317185_06300, CLOINNGCF_012317185_09510, CLOINNGCF_012317185_06200, CLOINNGCF_012317185_08805, CLOINNGCF_012317185_03160, CLOINNGCF_012317185_11440, CLOINNGCF_012317185_13385, CLOINNGCF_012317185_13380, CLOINNGCF_012317185_21950, CLOINNGCF_012317185_10455, CLOINNGCF_012317185_00335, CLOINNGCF_012317185_10330, CLOINNGCF_012317185_03995, CLOINNGCF_012317185_09075, CLOINNGCF_012317185_10085, CLOINNGCF_012317185_10965

Subsystem: Purine and Pyrimidine Biosynthesis